Cardiolipin Biosynthesis CL(16:0/22:5(7Z,10Z,13Z,16Z,19Z)/20:3(11Z,14Z,17Z)/22:5(4Z,7Z,10Z,13Z,16Z)) (SMP0208079)

Organism: Homo sapiens
Category: Metabolic

Reactions among these elements
1. Dihydroxyacetone phosphate + NADH => Glycerol 3-phosphate + NAD; catalyst: Glycerol-3-phosphate dehydrogenase [NAD(+)], cytoplasmic (GPD1)
2. LysoPA(16:0/0:0) + Clupanodonoyl-CoA => PA(16:0/22:5(7Z,10Z,13Z,16Z,19Z)) + Coenzyme A; catalyst: 1-Acyl-sn-glycerol-3-phosphate acyltransferase epsilon (AGPAT5)
3. Cytidine triphosphate + PA(16:0/22:5(7Z,10Z,13Z,16Z,19Z)) => Pyrophosphate + CDP-DG(16:0/22:5(7Z,10Z,13Z,16Z,19Z)); catalyst: Phosphatidate cytidylyltransferase 2 (CDS2)
4. CDP-DG(16:0/22:5(7Z,10Z,13Z,16Z,19Z)) + Glycerol 3-phosphate => PGP(16:0/22:5(7Z,10Z,13Z,16Z,19Z)) + Cytidine monophosphate; catalyst: CDP-diacylglycerol--glycerol-3-phosphate 3-phosphatidyltransferase, mitochondrial (PGS1)

Proteins
Glycerol-3-phosphate dehydrogenase [NAD(+)], cytoplasmic (GPD1, P21695); 1-Acyl-sn-glycerol-3-phosphate acyltransferase epsilon (AGPAT5, Q9NUQ2); Phosphatidate cytidylyltransferase 2 (CDS2, O95674); CDP-diacylglycerol--glycerol-3-phosphate 3-phosphatidyltransferase, mitochondrial (PGS1, Q32NB8); Phosphatidylglycerophosphatase and protein-tyrosine phosphatase 1 (PTPMT1, Q8WUK0); Cardiolipin synthase (CRLS1, Q9UJA2); Glycerol-3-phosphate acyltransferase

Genes in the diagram
GPAM

Metabolites
CDP-DG(16:0/22:5(7Z,10Z,13Z,16Z,19Z)); Clupanodonoyl-CoA; Coenzyme A; Cytidine monophosphate; Cytidine triphosphate; Dihydroxyacetone phosphate; Glycerol 3-phosphate; Hydrogen Ion; LysoPA(16:0/0:0); NAD; NADH; PA(16:0/22:5(7Z,10Z,13Z,16Z,19Z)); PG(16:0/16:0); PGP(16:0/22:5(7Z,10Z,13Z,16Z,19Z)); Phosphate; Pyrophosphate; Water

Description
Cardiolipin (CL) is an important component of the inner mitochondrial membrane where it constitutes about 20% of the total lipid composition. It is essential for the optimal function of numerous enzymes that are involved in mitochondrial energy metabolism (Wikipedia). Cardiolipin biosynthesis occurs mainly in the mitochondria, but there also exists an alternative synthesis route for CDP-diacylglycerol that takes place in the endoplasmic reticulum. This second route may supplement this pathway. All membrane-localized enzymes are coloured dark green in the image. First, dihydroxyacetone phosphate (or glycerone phosphate) from glycolysis is used by the cytosolic enzyme glycerol-3-phosphate dehydrogenase [NAD(+)] to synthesize sn-glycerol 3-phosphate. Second, the mitochondrial outer membrane enzyme glycerol-3-phosphate acyltransferase esterifies an acyl-group to the sn-1 position of sn-glycerol 3-phosphate to form 1-acyl-sn-glycerol 3-phosphate (lysophosphatidic acid or LPA). Third, the enzyme 1-acyl-sn-glycerol-3-phosphate acyltransferase converts LPA into phosphatidic acid (PA or 1,2-diacyl-sn-glycerol 3-phosphate) by esterifying an acyl-group to the sn-2 position of the glycerol backbone. PA is then transferred to the inner mitochondrial membrane to continue cardiolipin synthesis. Fourth, magnesium-dependent phosphatidate cytidylyltransferase catalyzes the conversion of PA into CDP-diacylglycerol. Fifth, CDP-diacylglycerol--glycerol-3-phosphate 3-phosphatidyltransferase synthesizes phosphatidylglycerophosphate (PGP). Sixth, phosphatidylglycerophosphatase and protein-tyrosine phosphatase dephosphorylates PGP to form phosphatidylglycerol (PG). Last, cardiolipin synthase catalyzes the synthesis of cardiolipin by transferring a phosphatidyl group from a second CDP-diacylglycerol to PG. It requires a divalent metal cation cofactor.

References
PMID 16678169, PMID 21173190, PMID 22409430, PMID 18238778, PMID 16460752, PMID 24549054, PMID 7772607, PMID 14702039, PMID 17974005